A KEGG organism pathway
Organism: Sulfurospirillum deleyianum (Prokaryotes > Bacteria > Campylobacterota > Sulfurospirillum) (part 1 of 5)
Genes are placed on KEGG's reference pathway by orthology. The organism may not use every step.

Reaction sequence 1
1. Acetyl-[acyl-carrier protein] + Malonyl-[acyl-carrier protein] <=> Acetoacetyl-[acp]. Acetyl-[acyl-carrier protein] + Malonyl-[acyl-carrier protein] <=> Acetoacetyl-[acp] + CO2 + Acyl-carrier protein (R04355, EC 2.3.1.179, 2.3.1.41). Catalysed by 3-oxoacyl-[acyl-carrier-protein] synthase I: Sdel_2110, Sdel_2123; 3-oxoacyl-[acyl-carrier-protein] synthase II: Sdel_1835.
2. Acetoacetyl-[acp] <=> (3R)-3-Hydroxybutanoyl-[acyl-carrier protein]. (3R)-3-Hydroxybutanoyl-[acyl-carrier protein] + NADP+ <=> Acetoacetyl-[acp] + NADPH + H+ (R04533, EC 1.1.1.100). Catalysed by 3-oxoacyl-[acyl-carrier protein] reductase: Sdel_1837, Sdel_2101.
3. (3R)-3-Hydroxybutanoyl-[acyl-carrier protein] <=> But-2-enoyl-[acyl-carrier protein]. (3R)-3-Hydroxybutanoyl-[acyl-carrier protein] <=> But-2-enoyl-[acyl-carrier protein] + H2O (R04428, EC 4.2.1.59). Catalysed by 3-hydroxyacyl-[acyl-carrier-protein] dehydratase: Sdel_0184, Sdel_2097.
4. But-2-enoyl-[acyl-carrier protein] <=> Butyryl-[acp]. Butyryl-[acp] + NAD+ <=> But-2-enoyl-[acyl-carrier protein] + NADH + H+ (R04429, EC 1.3.1.9). Catalysed by enoyl-[acyl-carrier protein] reductase I: Sdel_0424. Alternatively: Butyryl-[acp] + NADP+ <=> But-2-enoyl-[acyl-carrier protein] + NADPH + H+ (R04430, EC 1.3.1.10). Catalysed by enoyl-[acyl-carrier protein] reductase I: Sdel_0424.
5. Butyryl-[acp] + Malonyl-[acyl-carrier protein] <=> 3-Oxohexanoyl-[acp]. Butyryl-[acp] + Malonyl-[acyl-carrier protein] <=> 3-Oxohexanoyl-[acp] + CO2 + Acyl-carrier protein (R04952, EC 2.3.1.179, 2.3.1.41). Catalysed by 3-oxoacyl-[acyl-carrier-protein] synthase I: Sdel_2110, Sdel_2123; 3-oxoacyl-[acyl-carrier-protein] synthase II: Sdel_1835.
6. 3-Oxohexanoyl-[acp] <=> (3R)-3-Hydroxyhexanoyl-[acyl-carrier protein]. (3R)-3-Hydroxyhexanoyl-[acyl-carrier protein] + NADP+ <=> 3-Oxohexanoyl-[acp] + NADPH + H+ (R04953, EC 1.1.1.100). Catalysed by 3-oxoacyl-[acyl-carrier protein] reductase: Sdel_1837, Sdel_2101.
7. (3R)-3-Hydroxyhexanoyl-[acyl-carrier protein] <=> trans-Hex-2-enoyl-[acp]. (3R)-3-Hydroxyhexanoyl-[acyl-carrier protein] <=> trans-Hex-2-enoyl-[acp] + H2O (R04954, EC 4.2.1.59). Catalysed by 3-hydroxyacyl-[acyl-carrier-protein] dehydratase: Sdel_0184, Sdel_2097.
8. trans-Hex-2-enoyl-[acp] <=> Hexanoyl-[acp]. Hexanoyl-[acp] + NAD+ <=> trans-Hex-2-enoyl-[acp] + NADH + H+ (R04955, EC 1.3.1.9). Catalysed by enoyl-[acyl-carrier protein] reductase I: Sdel_0424. Alternatively: Hexanoyl-[acp] + NADP+ <=> trans-Hex-2-enoyl-[acp] + NADPH + H+ (R04956, EC 1.3.1.10). Catalysed by enoyl-[acyl-carrier protein] reductase I: Sdel_0424.
9. Hexanoyl-[acp] + Malonyl-[acyl-carrier protein] <=> 3-Oxooctanoyl-[acp]. Hexanoyl-[acp] + Malonyl-[acyl-carrier protein] <=> 3-Oxooctanoyl-[acp] + CO2 + Acyl-carrier protein (R04957, EC 2.3.1.179, 2.3.1.41). Catalysed by 3-oxoacyl-[acyl-carrier-protein] synthase I: Sdel_2110, Sdel_2123; 3-oxoacyl-[acyl-carrier-protein] synthase II: Sdel_1835.
10. 3-Oxooctanoyl-[acp] <=> (3R)-3-Hydroxyoctanoyl-[acyl-carrier protein]. (3R)-3-Hydroxyoctanoyl-[acyl-carrier protein] + NADP+ <=> 3-Oxooctanoyl-[acp] + NADPH + H+ (R04536, EC 1.1.1.100). Catalysed by 3-oxoacyl-[acyl-carrier protein] reductase: Sdel_1837, Sdel_2101.
11. (3R)-3-Hydroxyoctanoyl-[acyl-carrier protein] <=> trans-Oct-2-enoyl-[acp]. (3R)-3-Hydroxyoctanoyl-[acyl-carrier protein] <=> trans-Oct-2-enoyl-[acp] + H2O (R04537, EC 4.2.1.59). Catalysed by 3-hydroxyacyl-[acyl-carrier-protein] dehydratase: Sdel_0184, Sdel_2097.
12. trans-Oct-2-enoyl-[acp] <=> Octanoyl-[acp]. Octanoyl-[acp] + NAD+ <=> trans-Oct-2-enoyl-[acp] + NADH + H+ (R04958, EC 1.3.1.9). Catalysed by enoyl-[acyl-carrier protein] reductase I: Sdel_0424. Alternatively: Octanoyl-[acp] + NADP+ <=> trans-Oct-2-enoyl-[acp] + NADPH + H+ (R04959, EC 1.3.1.10). Catalysed by enoyl-[acyl-carrier protein] reductase I: Sdel_0424.
13. Octanoyl-[acp] + Malonyl-[acyl-carrier protein] <=> 3-Oxodecanoyl-[acp]. Octanoyl-[acp] + Malonyl-[acyl-carrier protein] <=> 3-Oxodecanoyl-[acp] + CO2 + Acyl-carrier protein (R04960, EC 2.3.1.179, 2.3.1.41). Catalysed by 3-oxoacyl-[acyl-carrier-protein] synthase I: Sdel_2110, Sdel_2123; 3-oxoacyl-[acyl-carrier-protein] synthase II: Sdel_1835.
14. 3-Oxodecanoyl-[acp] <=> (3R)-3-Hydroxydecanoyl-[acyl-carrier protein]. (3R)-3-Hydroxydecanoyl-[acyl-carrier protein] + NADP+ <=> 3-Oxodecanoyl-[acp] + NADPH (R04534, EC 1.1.1.100). Catalysed by 3-oxoacyl-[acyl-carrier protein] reductase: Sdel_1837, Sdel_2101.
15. (3R)-3-Hydroxydecanoyl-[acyl-carrier protein] <=> trans-Dec-2-enoyl-[acp]. (3R)-3-Hydroxydecanoyl-[acyl-carrier protein] <=> trans-Dec-2-enoyl-[acp] + H2O (R04535, EC 4.2.1.59). Catalysed by 3-hydroxyacyl-[acyl-carrier-protein] dehydratase: Sdel_0184, Sdel_2097.
16. trans-Dec-2-enoyl-[acp] <=> Decanoyl-[acp]. Decanoyl-[acp] + NAD+ <=> trans-Dec-2-enoyl-[acp] + NADH + H+ (R04961, EC 1.3.1.9). Catalysed by enoyl-[acyl-carrier protein] reductase I: Sdel_0424. Alternatively: Decanoyl-[acp] + NADP+ <=> trans-Dec-2-enoyl-[acp] + NADPH + H+ (R04962, EC 1.3.1.10). Catalysed by enoyl-[acyl-carrier protein] reductase I: Sdel_0424.
17. Decanoyl-[acp] + Malonyl-[acyl-carrier protein] <=> 3-Oxododecanoyl-[acp]. Decanoyl-[acp] + Malonyl-[acyl-carrier protein] <=> 3-Oxododecanoyl-[acp] + CO2 + Acyl-carrier protein (R04963, EC 2.3.1.179, 2.3.1.41). Catalysed by 3-oxoacyl-[acyl-carrier-protein] synthase I: Sdel_2110, Sdel_2123; 3-oxoacyl-[acyl-carrier-protein] synthase II: Sdel_1835.
18. 3-Oxododecanoyl-[acp] <=> (3R)-3-Hydroxydodecanoyl-[acyl-carrier protein]. (3R)-3-Hydroxydodecanoyl-[acyl-carrier protein] + NADP+ <=> 3-Oxododecanoyl-[acp] + NADPH + H+ (R04964, EC 1.1.1.100). Catalysed by 3-oxoacyl-[acyl-carrier protein] reductase: Sdel_1837, Sdel_2101.
19. (3R)-3-Hydroxydodecanoyl-[acyl-carrier protein] <=> trans-Dodec-2-enoyl-[acp]. (3R)-3-Hydroxydodecanoyl-[acyl-carrier protein] <=> trans-Dodec-2-enoyl-[acp] + H2O (R04965, EC 4.2.1.59). Catalysed by 3-hydroxyacyl-[acyl-carrier-protein] dehydratase: Sdel_0184, Sdel_2097.
20. trans-Dodec-2-enoyl-[acp] <=> Dodecanoyl-[acyl-carrier protein]. Dodecanoyl-[acyl-carrier protein] + NAD+ <=> trans-Dodec-2-enoyl-[acp] + NADH + H+ (R04724, EC 1.3.1.9). Catalysed by enoyl-[acyl-carrier protein] reductase I: Sdel_0424. Alternatively: Dodecanoyl-[acyl-carrier protein] + NADP+ <=> trans-Dodec-2-enoyl-[acp] + NADPH + H+ (R04725, EC 1.3.1.10). Catalysed by enoyl-[acyl-carrier protein] reductase I: Sdel_0424.
21. Dodecanoyl-[acyl-carrier protein] + Malonyl-[acyl-carrier protein] <=> 3-Oxotetradecanoyl-[acp]. Dodecanoyl-[acyl-carrier protein] + Malonyl-[acyl-carrier protein] <=> 3-Oxotetradecanoyl-[acp] + CO2 + Acyl-carrier protein (R04726, EC 2.3.1.179, 2.3.1.41). Catalysed by 3-oxoacyl-[acyl-carrier-protein] synthase I: Sdel_2110, Sdel_2123; 3-oxoacyl-[acyl-carrier-protein] synthase II: Sdel_1835.
22. 3-Oxotetradecanoyl-[acp] <=> (3R)-3-Hydroxytetradecanoyl-[acyl-carrier protein]. (3R)-3-Hydroxytetradecanoyl-[acyl-carrier protein] + NADP+ <=> 3-Oxotetradecanoyl-[acp] + NADPH + H+ (R04566, EC 1.1.1.100). Catalysed by 3-oxoacyl-[acyl-carrier protein] reductase: Sdel_1837, Sdel_2101.
23. (3R)-3-Hydroxytetradecanoyl-[acyl-carrier protein] <=> trans-Tetradec-2-enoyl-[acp]. (3R)-3-Hydroxytetradecanoyl-[acyl-carrier protein] <=> trans-Tetradec-2-enoyl-[acp] + H2O (R04568, EC 4.2.1.59). Catalysed by 3-hydroxyacyl-[acyl-carrier-protein] dehydratase: Sdel_0184, Sdel_2097.
24. trans-Tetradec-2-enoyl-[acp] <=> Tetradecanoyl-[acp]. Tetradecanoyl-[acp] + NAD+ <=> trans-Tetradec-2-enoyl-[acp] + NADH + H+ (R04966, EC 1.3.1.9). Catalysed by enoyl-[acyl-carrier protein] reductase I: Sdel_0424. Alternatively: Tetradecanoyl-[acp] + NADP+ <=> trans-Tetradec-2-enoyl-[acp] + NADPH + H+ (R04967, EC 1.3.1.10). Catalysed by enoyl-[acyl-carrier protein] reductase I: Sdel_0424.
25. Tetradecanoyl-[acp] + Malonyl-[acyl-carrier protein] <=> 3-Oxohexadecanoyl-[acp]. Tetradecanoyl-[acp] + Malonyl-[acyl-carrier protein] <=> 3-Oxohexadecanoyl-[acp] + CO2 + Acyl-carrier protein (R04968, EC 2.3.1.179, 2.3.1.41). Catalysed by 3-oxoacyl-[acyl-carrier-protein] synthase I: Sdel_2110, Sdel_2123; 3-oxoacyl-[acyl-carrier-protein] synthase II: Sdel_1835.
26. 3-Oxohexadecanoyl-[acp] <=> (3R)-3-Hydroxypalmitoyl-[acyl-carrier protein]. (3R)-3-Hydroxypalmitoyl-[acyl-carrier protein] + NADP+ <=> 3-Oxohexadecanoyl-[acp] + NADPH + H+ (R04543, EC 1.1.1.100). Catalysed by 3-oxoacyl-[acyl-carrier protein] reductase: Sdel_1837, Sdel_2101.
27. (3R)-3-Hydroxypalmitoyl-[acyl-carrier protein] <=> trans-Hexadec-2-enoyl-[acp]. (3R)-3-Hydroxypalmitoyl-[acyl-carrier protein] <=> trans-Hexadec-2-enoyl-[acp] + H2O (R04544, EC 4.2.1.59). Catalysed by 3-hydroxyacyl-[acyl-carrier-protein] dehydratase: Sdel_0184, Sdel_2097.
28. trans-Hexadec-2-enoyl-[acp] <=> Hexadecanoyl-[acp]. Hexadecanoyl-[acp] + NAD+ <=> trans-Hexadec-2-enoyl-[acp] + NADH + H+ (R04969, EC 1.3.1.9). Catalysed by enoyl-[acyl-carrier protein] reductase I: Sdel_0424. Alternatively: Hexadecanoyl-[acp] + NADP+ <=> trans-Hexadec-2-enoyl-[acp] + NADPH + H+ (R04970, EC 1.3.1.10). Catalysed by enoyl-[acyl-carrier protein] reductase I: Sdel_0424.

Reaction sequence 2
1. Pyruvate <=> (S)-2-Acetolactate. (S)-2-Acetolactate + CO2 <=> 2 Pyruvate (R00226, EC 2.2.1.6). Catalysed by acetolactate synthase I/II/III large subunit: Sdel_1296; acetolactate synthase I/III small subunit: Sdel_1295.
2. (S)-2-Acetolactate <=> 3-Hydroxy-3-methyl-2-oxobutanoic acid (R05071, EC 1.1.1.86). Catalysed by ketol-acid reductoisomerase: Sdel_0867.
3. 3-Hydroxy-3-methyl-2-oxobutanoic acid => (R)-2,3-Dihydroxy-3-methylbutanoate. (R)-2,3-Dihydroxy-3-methylbutanoate + NADP+ <=> 3-Hydroxy-3-methyl-2-oxobutanoic acid + NADPH + H+ (R04440, EC 1.1.1.86). Catalysed by ketol-acid reductoisomerase: Sdel_0867.
  Alternative to steps 2-3: (S)-2-Acetolactate => (R)-2,3-Dihydroxy-3-methylbutanoate. (R)-2,3-Dihydroxy-3-methylbutanoate + NADP+ <=> (S)-2-Acetolactate + NADPH + H+ (R04439, EC 1.1.1.86). Catalysed by ketol-acid reductoisomerase: Sdel_0867.
4. (R)-2,3-Dihydroxy-3-methylbutanoate <=> 3-Methyl-2-oxobutanoic acid. (R)-2,3-Dihydroxy-3-methylbutanoate <=> 3-Methyl-2-oxobutanoic acid + H2O (R04441, EC 4.2.1.9). Catalysed by dihydroxy-acid dehydratase: Sdel_0041.
5. 3-Methyl-2-oxobutanoic acid <=> L-Valine. L-Valine + 2-Oxoglutarate <=> 3-Methyl-2-oxobutanoic acid + L-Glutamate (R01214, EC 2.6.1.42). Catalysed by branched-chain amino acid aminotransferase: Sdel_0180.
6. New starting compound: 2-Oxobutanoate <=> (S)-2-Aceto-2-hydroxybutanoate. Pyruvate + 2-Oxobutanoate <=> (S)-2-Aceto-2-hydroxybutanoate + CO2 (R08648, EC 2.2.1.6). Catalysed by acetolactate synthase I/II/III large subunit: Sdel_1296; acetolactate synthase I/III small subunit: Sdel_1295.
7. (S)-2-Aceto-2-hydroxybutanoate <=> (R)-3-Hydroxy-3-methyl-2-oxopentanoate (R05069, EC 1.1.1.86). Catalysed by ketol-acid reductoisomerase: Sdel_0867.
8. (R)-3-Hydroxy-3-methyl-2-oxopentanoate => (R)-2,3-Dihydroxy-3-methylpentanoate. (R)-2,3-Dihydroxy-3-methylpentanoate + NADP+ <=> (R)-3-Hydroxy-3-methyl-2-oxopentanoate + NADPH + H+ (R05068, EC 1.1.1.86). Catalysed by ketol-acid reductoisomerase: Sdel_0867.
9. (R)-2,3-Dihydroxy-3-methylpentanoate <=> (S)-3-Methyl-2-oxopentanoic acid. (R)-2,3-Dihydroxy-3-methylpentanoate <=> (S)-3-Methyl-2-oxopentanoic acid + H2O (R05070, EC 4.2.1.9). Catalysed by dihydroxy-acid dehydratase: Sdel_0041.
10. (S)-3-Methyl-2-oxopentanoic acid <=> L-Isoleucine. L-Isoleucine + 2-Oxoglutarate <=> (S)-3-Methyl-2-oxopentanoic acid + L-Glutamate (R02199, EC 2.6.1.42). Catalysed by branched-chain amino acid aminotransferase: Sdel_0180.

Reaction sequence 3
1. 5-Phospho-alpha-D-ribose 1-diphosphate <=> 1-(5-Phospho-D-ribosyl)-ATP. 1-(5-Phospho-D-ribosyl)-ATP + Diphosphate <=> ATP + 5-Phospho-alpha-D-ribose 1-diphosphate (R01071, EC 2.4.2.17). Catalysed by ATP phosphoribosyltransferase: Sdel_0586.
2. 1-(5-Phospho-D-ribosyl)-ATP <=> Phosphoribosyl-AMP. 1-(5-Phospho-D-ribosyl)-ATP + H2O <=> Phosphoribosyl-AMP + Diphosphate (R04035, EC 3.6.1.31). Catalysed by phosphoribosyl-AMP cyclohydrolase / phosphoribosyl-ATP pyrophosphohydrolase: Sdel_0178.
3. Phosphoribosyl-AMP <=> 5-(5-Phospho-D-ribosylaminoformimino)-1-(5-phosphoribosyl)-imidazole-4-carboxamide. Phosphoribosyl-AMP + H2O <=> 5-(5-Phospho-D-ribosylaminoformimino)-1-(5-phosphoribosyl)-imidazole-4-carboxamide (R04037, EC 3.5.4.19). Catalysed by phosphoribosyl-AMP cyclohydrolase / phosphoribosyl-ATP pyrophosphohydrolase: Sdel_0178.
4. 5-(5-Phospho-D-ribosylaminoformimino)-1-(5-phosphoribosyl)-imidazole-4-carboxamide <=> N-(5'-Phospho-D-1'-ribulosylformimino)-5-amino-1-(5''-phospho-D-ribosyl)-4-imidazolecarboxamide (R04640, EC 5.3.1.16). Catalysed by phosphoribosylformimino-5-aminoimidazole carboxamide ribotide isomerase: Sdel_1764.
5. N-(5'-Phospho-D-1'-ribulosylformimino)-5-amino-1-(5''-phospho-D-ribosyl)-4-imidazolecarboxamide <=> D-erythro-1-(Imidazol-4-yl)glycerol 3-phosphate. N-(5'-Phospho-D-1'-ribulosylformimino)-5-amino-1-(5''-phospho-D-ribosyl)-4-imidazolecarboxamide + L-Glutamine <=> D-erythro-1-(Imidazol-4-yl)glycerol 3-phosphate + 1-(5'-Phosphoribosyl)-5-amino-4-imidazolecarboxamide + L-Glutamate (R04558, EC 4.3.2.10). Catalysed by imidazole glycerol-phosphate synthase subunit HisF: Sdel_0061; imidazole glycerol-phosphate synthase subunit HisH: Sdel_1765.
6. D-erythro-1-(Imidazol-4-yl)glycerol 3-phosphate <=> 3-(Imidazol-4-yl)-2-oxopropyl phosphate. D-erythro-1-(Imidazol-4-yl)glycerol 3-phosphate <=> 3-(Imidazol-4-yl)-2-oxopropyl phosphate + H2O (R03457, EC 4.2.1.19). Catalysed by imidazoleglycerol-phosphate dehydratase: Sdel_0663.
7. 3-(Imidazol-4-yl)-2-oxopropyl phosphate <=> L-Histidinol phosphate. L-Histidinol phosphate + 2-Oxoglutarate <=> 3-(Imidazol-4-yl)-2-oxopropyl phosphate + L-Glutamate (R03243, EC 2.6.1.9). Catalysed by histidinol-phosphate aminotransferase: Sdel_0217.
8. L-Histidinol phosphate <=> L-Histidinol. L-Histidinol phosphate + H2O <=> L-Histidinol + Orthophosphate (R03013, EC 3.1.3.15). Catalysed by histidinol-phosphatase (PHP family): Sdel_1660.
9. L-Histidinol <=> L-Histidinal. L-Histidinol + NAD+ <=> L-Histidinal + NADH + H+ (R03012, EC 1.1.1.23). Catalysed by histidinol dehydrogenase: Sdel_1337.
10. L-Histidinal <=> L-Histidine. L-Histidinal + H2O + NAD+ <=> L-Histidine + NADH + H+ (R01163, EC 1.1.1.23). Catalysed by histidinol dehydrogenase: Sdel_1337.

Reaction sequence 4
1. L-Aspartate <=> 4-Phospho-L-aspartate. ATP + L-Aspartate <=> ADP + 4-Phospho-L-aspartate (R00480, EC 2.7.2.4). Catalysed by aspartate kinase: Sdel_1377.
2. 4-Phospho-L-aspartate <=> L-Aspartate 4-semialdehyde. L-Aspartate 4-semialdehyde + Orthophosphate + NADP+ <=> 4-Phospho-L-aspartate + NADPH + H+ (R02291, EC 1.2.1.11). Catalysed by aspartate-semialdehyde dehydrogenase: Sdel_0319.
3. L-Aspartate 4-semialdehyde <=> (2S,4S)-4-Hydroxy-2,3,4,5-tetrahydrodipicolinate. L-Aspartate 4-semialdehyde + Pyruvate <=> (2S,4S)-4-Hydroxy-2,3,4,5-tetrahydrodipicolinate + H2O (R10147, EC 4.3.3.7). Catalysed by 4-hydroxy-tetrahydrodipicolinate synthase: Sdel_1058.
4. (2S,4S)-4-Hydroxy-2,3,4,5-tetrahydrodipicolinate <=> 2,3,4,5-Tetrahydrodipicolinate. 2,3,4,5-Tetrahydrodipicolinate + NAD+ + H2O <=> (2S,4S)-4-Hydroxy-2,3,4,5-tetrahydrodipicolinate + NADH + H+ (R04198, EC 1.17.1.8). Catalysed by 4-hydroxy-tetrahydrodipicolinate reductase: Sdel_0173. Alternatively: 2,3,4,5-Tetrahydrodipicolinate + NADP+ + H2O <=> (2S,4S)-4-Hydroxy-2,3,4,5-tetrahydrodipicolinate + NADPH + H+ (R04199, EC 1.17.1.8). Catalysed by 4-hydroxy-tetrahydrodipicolinate reductase: Sdel_0173.
5. 2,3,4,5-Tetrahydrodipicolinate <=> N-Succinyl-2-L-amino-6-oxoheptanedioate. Succinyl-CoA + 2,3,4,5-Tetrahydrodipicolinate + H2O <=> CoA + N-Succinyl-2-L-amino-6-oxoheptanedioate (R04365, EC 2.3.1.117). Catalysed by 2,3,4,5-tetrahydropyridine-2,6-dicarboxylate N-succinyltransferase: Sdel_1705.
6. N-Succinyl-2-L-amino-6-oxoheptanedioate <=> N-Succinyl-LL-2,6-diaminoheptanedioate. N-Succinyl-LL-2,6-diaminoheptanedioate + 2-Oxoglutarate <=> N-Succinyl-2-L-amino-6-oxoheptanedioate + L-Glutamate (R04475, EC 2.6.1.17). Catalysed by acetylornithine/N-succinyldiaminopimelate aminotransferase: Sdel_0875.
7. N-Succinyl-LL-2,6-diaminoheptanedioate <=> LL-2,6-Diaminoheptanedioate. N-Succinyl-LL-2,6-diaminoheptanedioate + H2O <=> Succinate + LL-2,6-Diaminoheptanedioate (R02734, EC 3.5.1.18). Catalysed by succinyl-diaminopimelate desuccinylase: Sdel_0495.
8. LL-2,6-Diaminoheptanedioate <=> meso-2,6-Diaminoheptanedioate (R02735, EC 5.1.1.7). Catalysed by diaminopimelate epimerase: Sdel_0072.
9. meso-2,6-Diaminoheptanedioate <=> L-Lysine. meso-2,6-Diaminoheptanedioate <=> L-Lysine + CO2 (R00451, EC 4.1.1.20). Catalysed by diaminopimelate decarboxylase: Sdel_0214.

Reaction sequence 5
1. L-Glutamate <=> L-Glutamyl-tRNA(Glu). tRNA(Glu) + L-Glutamate + ATP <=> L-Glutamyl-tRNA(Glu) + Diphosphate + AMP (R05578, EC 6.1.1.17). Catalysed by glutamyl-tRNA synthetase: Sdel_0680, Sdel_2196.
2. L-Glutamyl-tRNA(Glu) <=> (S)-4-Amino-5-oxopentanoate. L-Glutamyl-tRNA(Glu) + NADPH + H+ <=> (S)-4-Amino-5-oxopentanoate + tRNA(Glu) + NADP+ (R04109, EC 1.2.1.70). Catalysed by glutamyl-tRNA reductase: Sdel_1326.
3. (S)-4-Amino-5-oxopentanoate <=> 5-Aminolevulinate. 5-Aminolevulinate <=> (S)-4-Amino-5-oxopentanoate (R02272, EC 5.4.3.8). Catalysed by glutamate-1-semialdehyde 2,1-aminomutase: Sdel_0847.
4. 5-Aminolevulinate <=> Porphobilinogen. 2 5-Aminolevulinate <=> Porphobilinogen + 2 H2O (R00036, EC 4.2.1.24). Catalysed by porphobilinogen synthase: Sdel_0381.
5. Porphobilinogen <=> Hydroxymethylbilane. 4 Porphobilinogen + H2O <=> Hydroxymethylbilane + 4 Ammonia (R00084, EC 2.5.1.61). Catalysed by hydroxymethylbilane synthase: Sdel_1322.
6. Hydroxymethylbilane <=> Uroporphyrinogen III. Hydroxymethylbilane <=> Uroporphyrinogen III + H2O (R03165, EC 4.2.1.75). Catalysed by uroporphyrinogen-III synthase: Sdel_0596.
7. Uroporphyrinogen III <=> Coproporphyrinogen III. Uroporphyrinogen III <=> Coproporphyrinogen III + 4 CO2 (R03197, EC 4.1.1.37). Catalysed by uroporphyrinogen decarboxylase: Sdel_0317.
8. Coproporphyrinogen III <=> Protoporphyrinogen IX. Coproporphyrinogen III + 2 S-Adenosyl-L-methionine <=> Protoporphyrinogen IX + 2 CO2 + 2 L-Methionine + 2 5'-Deoxyadenosine (R06895, EC 1.3.98.3). Catalysed by oxygen-independent coproporphyrinogen III oxidase: Sdel_0384.
9. Protoporphyrinogen IX <=> Protoporphyrin. Protoporphyrinogen IX + 3 Acceptor <=> Protoporphyrin + 3 Reduced acceptor (R12605, EC 1.3.99.-). Catalysed by protoporphyrinogen IX oxidase: Sdel_0115, Sdel_0628.
10. Protoporphyrin <=> Heme. Protoporphyrin + Fe2+ <=> Heme + 2 H+ (R00310, EC 4.98.1.1). Catalysed by protoporphyrin/coproporphyrin ferrochelatase: Sdel_1670.

Reaction sequence 6
1. ADP <=> dADP. dADP + Thioredoxin disulfide + H2O <=> Thioredoxin + ADP (R02017, EC 1.17.4.1). Catalysed by ribonucleoside-diphosphate reductase alpha chain: Sdel_0054; ribonucleoside-diphosphate reductase beta chain: Sdel_0049.
2. dADP <=> dATP. ATP + dADP <=> ADP + dATP (R01137, EC 2.7.4.6). Catalysed by nucleoside-diphosphate kinase: Sdel_0225.
3. New starting compound: GDP <=> dGDP. dGDP + Thioredoxin disulfide + H2O <=> GDP + Thioredoxin (R02019, EC 1.17.4.1). Catalysed by ribonucleoside-diphosphate reductase alpha chain: Sdel_0054; ribonucleoside-diphosphate reductase beta chain: Sdel_0049.
4. dGDP <=> dGTP. ATP + dGDP <=> ADP + dGTP (R01857, EC 2.7.4.6). Catalysed by nucleoside-diphosphate kinase: Sdel_0225.
5. New starting compound: CDP <=> dCDP. dCDP + Thioredoxin disulfide + H2O <=> Thioredoxin + CDP (R02024, EC 1.17.4.1). Catalysed by ribonucleoside-diphosphate reductase alpha chain: Sdel_0054; ribonucleoside-diphosphate reductase beta chain: Sdel_0049.
6. dCDP <=> dCTP. ATP + dCDP <=> ADP + dCTP (R02326, EC 2.7.4.6). Catalysed by nucleoside-diphosphate kinase: Sdel_0225.
7. New starting compound: UDP <=> dUDP. dUDP + Thioredoxin disulfide + H2O <=> Thioredoxin + UDP (R02018, EC 1.17.4.1). Catalysed by ribonucleoside-diphosphate reductase alpha chain: Sdel_0054; ribonucleoside-diphosphate reductase beta chain: Sdel_0049.
8. dUDP <=> dUTP. ATP + dUDP <=> ADP + dUTP (R02331, EC 2.7.4.6). Catalysed by nucleoside-diphosphate kinase: Sdel_0225.

Reaction sequence 7
1. Oxaloacetate <=> Phosphoenolpyruvate. ATP + Oxaloacetate <=> ADP + Phosphoenolpyruvate + CO2 (R00341, EC 4.1.1.49). Catalysed by phosphoenolpyruvate carboxykinase (ATP): Sdel_0606.
2. Phosphoenolpyruvate <=> 2-Phospho-D-glycerate. 2-Phospho-D-glycerate <=> Phosphoenolpyruvate + H2O (R00658, EC 4.2.1.11). Catalysed by enolase 1/2/3: Sdel_2235.
3. 2-Phospho-D-glycerate <=> 3-Phospho-D-glycerate (R01518, EC 5.4.2.12). Catalysed by 2,3-bisphosphoglycerate-independent phosphoglycerate mutase: Sdel_1838.
4. 3-Phospho-D-glycerate <=> 3-Phospho-D-glyceroyl phosphate. ATP + 3-Phospho-D-glycerate <=> ADP + 3-Phospho-D-glyceroyl phosphate (R01512, EC 2.7.2.3). Catalysed by phosphoglycerate kinase: Sdel_0422.
5. 3-Phospho-D-glyceroyl phosphate <=> D-Glyceraldehyde 3-phosphate. D-Glyceraldehyde 3-phosphate + Orthophosphate + NAD+ <=> 3-Phospho-D-glyceroyl phosphate + NADH + H+ (R01061, EC 1.2.1.12). Catalysed by glyceraldehyde 3-phosphate dehydrogenase (phosphorylating): Sdel_0421.
6. D-Glyceraldehyde 3-phosphate <=> Glycerone phosphate (R01015, EC 5.3.1.1). Catalysed by triosephosphate isomerase (TIM): Sdel_0423.
7. Glycerone phosphate + D-Glyceraldehyde 3-phosphate <=> D-Fructose 1,6-bisphosphate. D-Fructose 1,6-bisphosphate <=> Glycerone phosphate + D-Glyceraldehyde 3-phosphate (R01068, EC 4.1.2.13). Catalysed by fructose-bisphosphate aldolase, class II: Sdel_1339.
8. D-Fructose 1,6-bisphosphate <=> D-Fructose 6-phosphate. D-Fructose 1,6-bisphosphate + H2O <=> D-Fructose 6-phosphate + Orthophosphate (R00762, EC 3.1.3.11). Catalysed by fructose-1,6-bisphosphatase I: Sdel_0675.

Reaction sequence 8
1. GTP <=> Formamidopyrimidine nucleoside triphosphate. GTP + H2O <=> Formamidopyrimidine nucleoside triphosphate (R00428, EC 3.5.4.16). Catalysed by GTP cyclohydrolase IA: Sdel_2156; GTP cyclohydrolase I: Sdel_1654.
2. Formamidopyrimidine nucleoside triphosphate <=> 2,5-Diaminopyrimidine nucleoside triphosphate. Formamidopyrimidine nucleoside triphosphate + H2O <=> 2,5-Diaminopyrimidine nucleoside triphosphate + Formate (R05046, EC 3.5.4.16). Catalysed by GTP cyclohydrolase IA: Sdel_2156; GTP cyclohydrolase I: Sdel_1654.
3. 2,5-Diaminopyrimidine nucleoside triphosphate <=> 2,5-Diamino-6-(5'-triphosphoryl-3',4'-trihydroxy-2'-oxopentyl)-amino-4-oxopyrimidine (R05048, EC 3.5.4.16). Catalysed by GTP cyclohydrolase IA: Sdel_2156; GTP cyclohydrolase I: Sdel_1654.
4. 2,5-Diamino-6-(5'-triphosphoryl-3',4'-trihydroxy-2'-oxopentyl)-amino-4-oxopyrimidine <=> 7,8-Dihydroneopterin 3'-triphosphate. 7,8-Dihydroneopterin 3'-triphosphate + H2O <=> 2,5-Diamino-6-(5'-triphosphoryl-3',4'-trihydroxy-2'-oxopentyl)-amino-4-oxopyrimidine (R04639, EC 3.5.4.16). Catalysed by GTP cyclohydrolase IA: Sdel_2156; GTP cyclohydrolase I: Sdel_1654.
5. 7,8-Dihydroneopterin 3'-triphosphate <=> 6-Carboxy-5,6,7,8-tetrahydropterin. 7,8-Dihydroneopterin 3'-triphosphate + H2O <=> 6-Carboxy-5,6,7,8-tetrahydropterin + Acetaldehyde + Triphosphate (R09959, EC 4.1.2.50). Catalysed by 6-pyruvoyltetrahydropterin/6-carboxytetrahydropterin synthase: Sdel_1879.
6. 6-Carboxy-5,6,7,8-tetrahydropterin <=> 7-Carboxy-7-carbaguanine. 6-Carboxy-5,6,7,8-tetrahydropterin <=> 7-Carboxy-7-carbaguanine + Ammonia (R10002, EC 4.3.99.3). Catalysed by 7-carboxy-7-deazaguanine synthase: Sdel_1878.
7. 7-Carboxy-7-carbaguanine <=> 7-Cyano-7-carbaguanine. 2 ATP + Ammonia + 7-Carboxy-7-carbaguanine <=> 2 AMP + 2 Diphosphate + 7-Cyano-7-carbaguanine (R09978, EC 6.3.4.20). Catalysed by 7-cyano-7-deazaguanine synthase: Sdel_1877.
8. 7-Cyano-7-carbaguanine <=> 7-Aminomethyl-7-carbaguanine. 7-Aminomethyl-7-carbaguanine + 2 NADP+ <=> 7-Cyano-7-carbaguanine + 2 NADPH + 2 H+ (R07605, EC 1.7.1.13). Catalysed by 7-cyano-7-deazaguanine reductase: Sdel_0007.

Reaction sequence 9
1. Phosphoenolpyruvate + D-Erythrose 4-phosphate <=> 2-Dehydro-3-deoxy-D-arabino-heptonate 7-phosphate. Phosphoenolpyruvate + D-Erythrose 4-phosphate + H2O <=> 2-Dehydro-3-deoxy-D-arabino-heptonate 7-phosphate + Orthophosphate (R01826, EC 2.5.1.54). Catalysed by 3-deoxy-7-phosphoheptulonate synthase: Sdel_1315.
2. 2-Dehydro-3-deoxy-D-arabino-heptonate 7-phosphate <=> 3-Dehydroquinate. 2-Dehydro-3-deoxy-D-arabino-heptonate 7-phosphate <=> 3-Dehydroquinate + Orthophosphate (R03083, EC 4.2.3.4). Catalysed by 3-dehydroquinate synthase: Sdel_1265.
3. 3-Dehydroquinate <=> 3-Dehydroshikimate. 3-Dehydroquinate <=> 3-Dehydroshikimate + H2O (R03084, EC 4.2.1.10). Catalysed by 3-dehydroquinate dehydratase II: Sdel_0290.
4. 3-Dehydroshikimate <=> Shikimate. Shikimate + NADP+ <=> 3-Dehydroshikimate + NADPH + H+ (R02413, EC 1.1.1.25). Catalysed by shikimate dehydrogenase: Sdel_0571.
5. Shikimate <=> Shikimate 3-phosphate. ATP + Shikimate <=> ADP + Shikimate 3-phosphate (R02412, EC 2.7.1.71). Catalysed by shikimate kinase: Sdel_1754.
6. Shikimate 3-phosphate <=> 5-O-(1-Carboxyvinyl)-3-phosphoshikimate. Phosphoenolpyruvate + Shikimate 3-phosphate <=> Orthophosphate + 5-O-(1-Carboxyvinyl)-3-phosphoshikimate (R03460, EC 2.5.1.19). Catalysed by 3-phosphoshikimate 1-carboxyvinyltransferase: Sdel_0611.
7. 5-O-(1-Carboxyvinyl)-3-phosphoshikimate <=> Chorismate. 5-O-(1-Carboxyvinyl)-3-phosphoshikimate <=> Chorismate + Orthophosphate (R01714, EC 4.2.3.5). Catalysed by chorismate synthase: Sdel_1974.

Reaction sequence 10
1. Oxaloacetate + Acetyl-CoA <=> Citrate. Citrate + CoA <=> Acetyl-CoA + H2O + Oxaloacetate (R00351, EC 2.3.3.1). Catalysed by citrate synthase: Sdel_2232.
2. Citrate <=> Isocitrate. Citrate <=> cis-Aconitate + H2O (R01325, EC 4.2.1.3). Catalysed by aconitate hydratase 2 / 2-methylisocitrate dehydratase: Sdel_0970. Then: Isocitrate <=> cis-Aconitate + H2O (R01900, EC 4.2.1.3). Catalysed by aconitate hydratase 2 / 2-methylisocitrate dehydratase: Sdel_0970. Alternatively: Citrate <=> Isocitrate (R01324, EC 4.2.1.3). Catalysed by aconitate hydratase 2 / 2-methylisocitrate dehydratase: Sdel_0970.
3. Isocitrate <=> 2-Oxoglutarate. Isocitrate + NADP+ <=> Oxalosuccinate + NADPH + H+ (R01899, EC 1.1.1.42). Catalysed by isocitrate dehydrogenase: Sdel_1089. Then: Oxalosuccinate <=> 2-Oxoglutarate + CO2 (R00268, EC 1.1.1.42). Catalysed by isocitrate dehydrogenase: Sdel_1089. Alternatively: Isocitrate + NADP+ <=> 2-Oxoglutarate + CO2 + NADPH + H+ (R00267, EC 1.1.1.42). Catalysed by isocitrate dehydrogenase: Sdel_1089.

Reaction sequence 11
1. D-Fructose 6-phosphate <=> D-Glucosamine 6-phosphate. L-Glutamine + D-Fructose 6-phosphate <=> L-Glutamate + D-Glucosamine 6-phosphate (R00768, EC 2.6.1.16). Catalysed by glutamine---fructose-6-phosphate transaminase (isomerizing): Sdel_1689.
2. D-Glucosamine 6-phosphate <=> alpha-D-Glucosamine 1-phosphate. alpha-D-Glucosamine 1-phosphate <=> D-Glucosamine 6-phosphate (R02060, EC 5.4.2.10). Catalysed by phosphoglucosamine mutase: Sdel_0078.
3. alpha-D-Glucosamine 1-phosphate <=> N-Acetyl-alpha-D-glucosamine 1-phosphate. Acetyl-CoA + alpha-D-Glucosamine 1-phosphate <=> CoA + N-Acetyl-alpha-D-glucosamine 1-phosphate (R05332, EC 2.3.1.157). Catalysed by bifunctional UDP-N-acetylglucosamine pyrophosphorylase / glucosamine-1-phosphate N-acetyltransferase: Sdel_1123.
4. N-Acetyl-alpha-D-glucosamine 1-phosphate <=> UDP-N-acetyl-alpha-D-glucosamine. UTP + N-Acetyl-alpha-D-glucosamine 1-phosphate <=> Diphosphate + UDP-N-acetyl-alpha-D-glucosamine (R00416, EC 2.7.7.23). Catalysed by bifunctional UDP-N-acetylglucosamine pyrophosphorylase / glucosamine-1-phosphate N-acetyltransferase: Sdel_1123.
5. UDP-N-acetyl-alpha-D-glucosamine <=> UDP-N-acetyl-3-(1-carboxyvinyl)-D-glucosamine. Phosphoenolpyruvate + UDP-N-acetyl-alpha-D-glucosamine <=> UDP-N-acetyl-3-(1-carboxyvinyl)-D-glucosamine + Orthophosphate (R00660, EC 2.5.1.7). Catalysed by UDP-N-acetylglucosamine 1-carboxyvinyltransferase: Sdel_1282.
6. UDP-N-acetyl-3-(1-carboxyvinyl)-D-glucosamine <=> UDP-N-acetylmuramate. UDP-N-acetylmuramate + NAD+ <=> UDP-N-acetyl-3-(1-carboxyvinyl)-D-glucosamine + NADH + H+ (R03191, EC 1.3.1.98). Catalysed by UDP-N-acetylmuramate dehydrogenase: Sdel_2239. Alternatively: UDP-N-acetylmuramate + NADP+ <=> UDP-N-acetyl-3-(1-carboxyvinyl)-D-glucosamine + NADPH + H+ (R03192, EC 1.3.1.98). Catalysed by UDP-N-acetylmuramate dehydrogenase: Sdel_2239.

Reaction sequence 12
1. Chorismate <=> Anthranilate. Chorismate + Ammonia <=> Anthranilate + Pyruvate + H2O (R00985, EC 4.1.3.27). Catalysed by anthranilate synthase component I: Sdel_0572; anthranilate synthase component II: Sdel_1681. Alternatively: Chorismate + L-Glutamine <=> Anthranilate + Pyruvate + L-Glutamate (R00986, EC 4.1.3.27). Catalysed by anthranilate synthase component I: Sdel_0572; anthranilate synthase component II: Sdel_1681.
2. Anthranilate <=> N-(5-Phospho-D-ribosyl)anthranilate. N-(5-Phospho-D-ribosyl)anthranilate + Diphosphate <=> Anthranilate + 5-Phospho-alpha-D-ribose 1-diphosphate (R01073, EC 2.4.2.18). Catalysed by anthranilate phosphoribosyltransferase: Sdel_1025.
3. N-(5-Phospho-D-ribosyl)anthranilate <=> 1-(2-Carboxyphenylamino)-1-deoxy-D-ribulose 5-phosphate (R03509, EC 5.3.1.24). Catalysed by phosphoribosylanthranilate isomerase: Sdel_1606.
4. 1-(2-Carboxyphenylamino)-1-deoxy-D-ribulose 5-phosphate <=> Indoleglycerol phosphate. 1-(2-Carboxyphenylamino)-1-deoxy-D-ribulose 5-phosphate <=> Indoleglycerol phosphate + CO2 + H2O (R03508, EC 4.1.1.48). Catalysed by indole-3-glycerol phosphate synthase: Sdel_1306.
5. Indoleglycerol phosphate <=> L-Tryptophan. L-Serine + Indoleglycerol phosphate <=> L-Tryptophan + D-Glyceraldehyde 3-phosphate + H2O (R02722, EC 4.2.1.20). Catalysed by tryptophan synthase alpha chain: Sdel_0403; tryptophan synthase beta chain: Sdel_0839, Sdel_1687.

Reaction sequence 13
1. L-Aspartate <=> 4-Phospho-L-aspartate. Reaction R00480 (Sdel_1377), as in step 1 of reaction sequence 4.
2. 4-Phospho-L-aspartate <=> L-Aspartate 4-semialdehyde. Reaction R02291 (Sdel_0319), as in step 2 of reaction sequence 4.
3. L-Aspartate 4-semialdehyde <=> L-Homoserine. L-Homoserine + NAD+ <=> L-Aspartate 4-semialdehyde + NADH + H+ (R01773, EC 1.1.1.3). Catalysed by homoserine dehydrogenase: Sdel_0169. Alternatively: L-Homoserine + NADP+ <=> L-Aspartate 4-semialdehyde + NADPH + H+ (R01775, EC 1.1.1.3). Catalysed by homoserine dehydrogenase: Sdel_0169.
4. L-Homoserine <=> O-Phospho-L-homoserine. ATP + L-Homoserine <=> ADP + O-Phospho-L-homoserine (R01771, EC 2.7.1.39). Catalysed by homoserine kinase: Sdel_0246.

Name of this pathway: Metabolic pathways - Sulfurospirillum deleyianum
KEGG pathway sdl01100
Class: Pathway map
